One subsystem of A3R06 (sirno/niche_expansion_data), a genome-scale metabolic model of an organism or community that the file does not name: 5 reactions and 10 genes.
The model file names no subsystems; reactions are grouped by the subsystem or pathway that their identifiers have in BiGG, VMH, KEGG or MetaCyc, so a group may be only a fragment of its pathway.

1. Glutaminase, EC 6.3.5.5
   L-Glutamine + H2O -> L-Glutamate + Ammonium  (periplasm)
   Genes: SEED_fig_6666666_289160_peg_2249

2. Glutamine synthetase, EC 6.3.1.2
   ATP + L-Glutamate + Ammonium -> ADP + L-Glutamine + H+ + Phosphate  (cytosol)
   Genes: SEED_fig_6666666_289160_peg_1280 or SEED_fig_6666666_289160_peg_1956 or SEED_fig_6666666_289160_peg_447 or (SEED_fig_6666666_289160_peg_3917 and SEED_fig_6666666_289160_peg_447)

3. Glutamate synthase  NADH2, EC 1.4.1.14
   2-Oxoglutarate + L-Glutamine + H+ + NADH -> 2 L-Glutamate + NAD+  (cytosol)
   Genes: SEED_fig_6666666_289160_peg_3945 or SEED_fig_6666666_289160_peg_4344

4. Glutamate dehydrogenase  NAD, EC 1.4.1.4
   L-Glutamate + H2O + NAD+ -> 2-Oxoglutarate + H+ + NADH + Ammonium  (cytosol)
   Genes: SEED_fig_6666666_289160_peg_2951

5. Glutamate synthase (NADPH), EC 1.4.1.13
   2-Oxoglutarate + L-Glutamine + H+ + NADPH -> 2 L-Glutamate + NADP+  (cytosol)
   Genes: SEED_fig_6666666_289160_peg_1481 or SEED_fig_6666666_289160_peg_3945 or SEED_fig_6666666_289160_peg_3946 or (SEED_fig_6666666_289160_peg_3945 and SEED_fig_6666666_289160_peg_3946)

Subsystem: Glutamate metabolism